One subsystem of 1262915.0 (lanl/friendlyNets), a genome-scale metabolic model of Phascolarctobacterium sp. CAG:266: 11 reactions and 2 genes.
The model file names no subsystems; reactions are grouped by the subsystem or pathway that their identifiers have in BiGG, VMH, KEGG or MetaCyc, so a group may be only a fragment of its pathway.

1. L-Tyrosine:2-oxoglutarate aminotransferase, EC 2.6.1.1, 2.6.1.5, 2.6.1.57
   2-Oxoglutarate + L-Tyrosine ⇌ L-Glutamate + p-hydroxyphenylpyruvate  (cytosol)
   Genes: CDB35008.1 or CDB35008.1 or CDB35008.1 or CDB34844.1

2. chorismate pyruvate-lyase (4-hydroxybenzoate-forming), EC 4.1.3.40
   Chorismate → 4-Hydroxybenzoate + Pyruvate  (cytosol)

3. all-trans-octaprenyl-diphosphate:4-hydroxybenzoate 3-octaprenyltransferase, EC 2.5.1.-, 2.5.1.39
   4-Hydroxybenzoate + Farnesylfarnesylgeraniol → 3-Octaprenyl-4-hydroxybenzoate + PPi + H+  (cytosol)

4. Chorismate hydroxymutase, EC 5.4.4.2, 5.4.99.6
   Chorismate → Isochorismate  (cytosol)

5. 2-succinyl-5-enolpyruvyl-6-hydroxy-3-cyclohexene-1-carboxylate synthase, EC 2.2.1.9
   Isochorismate + 2-Oxoglutarate + H+ → CO2 + 2-Succinyl-5-enolpyruvyl-6-hydroxy-3-cyclohexene-1-carboxylate  (cytosol)

6. 2-succinyl-6-hydroxy-2,4-cyclohexadiene-1-carboxylate synthase, EC 4.2.99.20
   2-Succinyl-5-enolpyruvyl-6-hydroxy-3-cyclohexene-1-carboxylate → SHCHC + Pyruvate  (cytosol)

7. (1R,6R)-6-hydroxy-2-succinylcyclohexa-2,4-diene-1-carboxylate hydrolyase (2-succinylbenzoate-forming), EC 4.2.1.113
   SHCHC → H2O + Succinylbenzoate  (cytosol)

8. O-Succinylbenzoate:CoA ligase (AMP-forming), EC 6.2.1.26
   Succinylbenzoate + ATP + CoA → PPi + AMP + H+ + Succinylbenzoyl-CoA  (cytosol)

9. rxn03396, EC 1.14.13.-
   2-Octaprenyl-6-methoxyphenol + NADPH + O2 → H2O + NADP + H+ + 2-Octaprenyl-6-methoxy-1,4-benzoquinone  (cytosol)

10. rxn03397_c0, EC 2.1.1.201
   2-Octaprenyl-6-methoxy-1,4-benzoquinone + S-Adenosyl-L-methionine → 2-Octaprenyl-3-methyl-6-methoxy-1,4-benzoquinone + S-Adenosyl-homocysteine + H+  (cytosol)

11. 2-Octaprenyl-3-methyl-6-methoxy-1,4-benzoquinone ,NADPH2:oxygen oxidoreductase, EC 1.14.13.-
   NADPH + O2 + H+ + 2-Octaprenyl-3-methyl-6-methoxy-1,4-benzoquinone → 2-Octaprenyl-3-methyl-5-hydroxy-6-methoxy-1,4-benzoquinone + H2O + NADP  (cytosol)

Subsystem: Ubiquinone and other terpenoid-quinone biosynthesis